universe_grampos (cdanielmachado/carveme): Tyrosine, Tryptophan, and Phenylalanine Metabolism
Organism: an organism or community that the file does not name
28 reactions.
The model file names no subsystems; reactions are grouped by the subsystem or pathway that their identifiers have in BiGG, VMH, KEGG or MetaCyc, so a group may be only a fragment of its pathway.

1. Amidase, EC 3.5.1.11, 3.5.1.4
   H2O + 2 Phenylacetamide => Ammonium + Phenylacetic acid  (cytosol)

2. 3-deoxy-D-arabino-heptulosonate 7-phosphate synthetase, EC 2.5.1.54
   D-Erythrose 4-phosphate + H2O + Phosphoenolpyruvate => 2-Dehydro-3-deoxy-D-arabino-heptonate 7-phosphate + Phosphate  (cytosol)

3. 3-dehydroquinate synthase, EC 4.2.3.4
   2-Dehydro-3-deoxy-D-arabino-heptonate 7-phosphate => 3-Dehydroquinate + Phosphate  (cytosol)

4. 3-dehydroquinate dehydratase, irreversible, EC 4.2.1.10
   3-Dehydroquinate => 3-Dehydroshikimate + H2O  (cytosol)

5. Shikimate dehydrogenase, EC 1.1.1.25, 1.1.1.282
   3-Dehydroshikimate + H+ + NADPH <=> NADP+ + Shikimate  (cytosol)

6. Shikimate kinase, EC 2.7.1.71
   ATP + Shikimate => ADP + H+ + Shikimate 5-phosphate  (cytosol)

7. 3-phosphoshikimate 1-carboxyvinyltransferase, EC 2.5.1.19
   Phosphoenolpyruvate + Shikimate 5-phosphate <=> 5-O-(1-Carboxyvinyl)-3-phosphoshikimate + Phosphate  (cytosol)

8. Chorismate synthase, EC 4.2.3.5
   5-O-(1-Carboxyvinyl)-3-phosphoshikimate => Chorismate + Phosphate  (cytosol)

9. Anthranilate synthase, EC 4.1.3.27
   Chorismate + L-Glutamine => Anthranilate + L-Glutamate + H+ + Pyruvate  (cytosol)

10. Anthranilate phosphoribosyltransferase, EC 2.4.2.18
   Anthranilate + 5-Phospho-alpha-D-ribose 1-diphosphate => Diphosphate + N-(5-Phospho-D-ribosyl)anthranilate  (cytosol)

11. Phosphoribosylanthranilate isomerase (irreversible), EC 5.3.1.24
   N-(5-Phospho-D-ribosyl)anthranilate => 1-(2-Carboxyphenylamino)-1-deoxy-D-ribulose 5-phosphate  (cytosol)

12. Indole-3-glycerol-phosphate synthase, EC 4.1.1.48
   1-(2-Carboxyphenylamino)-1-deoxy-D-ribulose 5-phosphate + H+ => C'-(3-Indolyl)-glycerol 3-phosphate + CO2 + H2O  (cytosol)

13. Tryptophan synthase (indoleglycerol phosphate), EC 4.2.1.20
   C'-(3-Indolyl)-glycerol 3-phosphate + L-Serine => Glyceraldehyde 3-phosphate + H2O + L-Tryptophan  (cytosol)

14. Tryptophanase (L-tryptophan), EC 4.1.99.1
   H2O + L-Tryptophan <=> Indole + Ammonium + Pyruvate  (cytosol)

15. Tryptophan synthase (indole), EC 4.2.1.122, 4.2.1.20
   Indole + L-Serine => H2O + L-Tryptophan  (cytosol)

16. Tryptophan synthase (indoleglycerol phosphate), EC 4.1.2.8, 4.2.1.20
   C'-(3-Indolyl)-glycerol 3-phosphate => Glyceraldehyde 3-phosphate + Indole  (cytosol)

17. Phenylalanine transaminase, EC 2.6.1.1, 2.6.1.5, 2.6.1.57, 2.6.1.9
   2-Oxoglutarate + L-Phenylalanine <=> L-Glutamate + Phenylpyruvate  (cytosol)

18. Tyrosine transaminase, EC 2.6.1.1, 2.6.1.5, 2.6.1.57, 2.6.1.9
   2-Oxoglutarate + L-Tyrosine <=> 3-(4-Hydroxyphenyl)pyruvate + L-Glutamate  (cytosol)

19. Tyrosine transaminase  irreversible, EC 2.6.1.1, 2.6.1.5, 2.6.1.57, 2.6.1.9
   3-(4-Hydroxyphenyl)pyruvate + L-Glutamate => 2-Oxoglutarate + L-Tyrosine  (cytosol)

20. Chorismate mutase, EC 5.4.99.5
   Chorismate => Prephenate  (cytosol)

21. Prephenate dehydrogenase, EC 1.3.1.12
   NAD+ + Prephenate => 3-(4-Hydroxyphenyl)pyruvate + CO2 + NADH  (cytosol)

22. Prephenate dehydrogenase  NADP, EC 1.3.1.13
   NADP+ + Prephenate => 3-(4-Hydroxyphenyl)pyruvate + CO2 + NADPH  (cytosol)

23. Prephenate dehydratase, EC 4.2.1.51, 4.2.1.91
   H+ + Prephenate => CO2 + H2O + Phenylpyruvate  (cytosol)

24. Indole 3 pyruvate decarboxylase, EC 4.1.1.43, 4.1.1.74
   H+ + Indolepyruvate <=> CO2 + Indole 3 acetaldehyde  (cytosol)

25. Aldehyde dehydrogenase  indole 3 acetaldehyde  NADP, EC 1.2.1.5
   H2O + Indole 3 acetaldehyde + NADP+ => 2 H+ + Indole 3 acetate + NADPH  (cytosol)

26. Quinate dehydrogenase, EC 1.1.1.24, 1.1.1.282
   NAD+ + Quinate => 3-Dehydroquinate + H+ + NADH  (cytosol)

27. Quinate dehydrogenase (NADP)
   NADP+ + Quinate => 3-Dehydroquinate + H+ + NADPH  (cytosol)

28. Phospho-L-tyrosine phosphatase (periplasmic)
   H2O + Phosphotyrosine => Phosphate + L-Tyrosine  (periplasm)